One subsystem of ecModel (SysBioChalmers/EnzymeConstrained_humanModels), a genome-scale metabolic model of Homo sapiens: 211 reactions and 198 genes (part 2 of 2).
The model file names no subsystems; reactions are grouped by the subsystem or pathway that their identifiers have in BiGG, VMH, KEGG or MetaCyc, so a group may be only a fragment of its pathway.

115. (No1)
   5(S),12(R)-dihydroxy-eicosa-2,8-trans-6,14-cis-tetraenoyl-CoA [peroxisome] + H2O [peroxisome] + 1.52877e-07 prot_Q08426 [extracellular] -> 3(S),5(S),12(R)-trihydroxy-eicosa-8-trans-6,14-cis-trienoyl-CoA [peroxisome]
   Genes: EHHADH

116. (arm)
   3(S),5(S),12(R)-trihydroxy-eicosa-8-trans-6,14-cis-trienoyl-CoA + NAD+ -> pmet_HMR_1275  (peroxisome)
   Genes: EHHADH or HSD17B4

117. (arm)
   3(S),5(S),12(R)-trihydroxy-eicosa-8-trans-6,14-cis-trienoyl-CoA + NAD+ -> pmet_HMR_1274  (mitochondria)
   Genes: HSD17B10 or HADHA or HADH

118. (arm)
   3-oxo-5(S),12(R)-dihydroxy-eicosa-8-trans-6,14-cis-trienoyl-CoA + CoA -> pmet_HMR_1276  (mitochondria)
   Genes: HADHA or HADHB or ACAA2

119. (arm)
   3-oxo-5(S),12(R)-dihydroxy-eicosa-8-trans-6,14-cis-trienoyl-CoA + CoA -> pmet_HMR_1277  (peroxisome)
   Genes: ACAA1 or MYO5B

120. (arm)
   3(S),10(R)-OH-octadeca-6-trans-4,12-cis-trienoyl-CoA + H2O -> pmet_HMR_1278  (mitochondria)
   Genes: ACOT7 or ACOT2 or BAAT or ACOT4 or ACOT1 or ACOT6

121. (arm)
   3(S),10(R)-OH-octadeca-6-trans-4,12-cis-trienoyl-CoA + H2O -> pmet_HMR_1279  (peroxisome)
   Genes: ACOT7 or ACOT2 or BAAT or ACOT4 or ACOT1 or ACOT6

122. (arm)
   10,11-dihydro-12-epi-LTB4 + NADP+ -> pmet_HMR_1280  (cytosol)
   Genes: DHRS4 or CBR1 or CBR3

123. (arm)
   10,11-dihydro-12-epi-LTB4 + NADP+ -> pmet_HMR_1281  (mitochondria)
   Genes: DHRS4 or CBR1 or CBR3

124. (arm)
   10,11-dihydro-12-epi-LTB4 + NADP+ -> pmet_HMR_1282  (peroxisome)
   Genes: DHRS4 or CBR1 or CBR3

125. (arm)
   20-oxo-LTE4 + H2O + NAD+ -> pmet_HMR_1289  (peroxisome)
   Genes: ALDH3A2 or ALDH2 or ALDH1B1 or ALDH9A1 or ALDH7A1

126. (arm)
   20-COOH-LTE4-CoA + AMP + PPi -> pmet_HMR_1290  (peroxisome)
   Genes: ACSL4 or ACSBG1 or ACSL3 or ACSBG2 or SLC27A2 or ACSL1 or ACSL6 or ACSL5

127. (arm)
   20-COOH-LTE4-CoA + O2 -> pmet_HMR_1291  (peroxisome)
   Genes: ACOX3 or ACOX1

128. (No1)
   (18E)-20-oxo-20-CoA-LTE4 [peroxisome] + H2O [peroxisome] + 1.52877e-07 prot_Q08426 [extracellular] -> 18(R)-hydroxy-20-oxo-20-CoA-LTE4 [peroxisome]
   Genes: EHHADH

129. (arm)
   18(R)-hydroxy-20-oxo-20-CoA-LTE4 + NAD+ -> pmet_HMR_1293  (peroxisome)
   Genes: EHHADH or HSD17B4

130. (arm)
   20-COOH-18-oxo-LTE4-CoA + CoA -> pmet_HMR_1294  (peroxisome)
   Genes: ACAA1 or MYO5B

131. (arm)
   18-COOH-LTE4 + CoA -> pmet_HMR_1295  (peroxisome)
   Genes: ACOT7 or ACOT2 or BAAT or ACOT4 or ACOT1 or ACOT6

132. (arm)
   O2 + omega-COOH-dinor-LTE4-CoA -> pmet_HMR_1296  (peroxisome)
   Genes: ACOX3 or ACOX1

133. (arm)
   18-COOH-(15E)-dinor-LTE4-CoA + NADP+ -> pmet_HMR_1297  (peroxisome)
   Genes: DECR1 or DECR2

134. (arm)
   16e-18-oxo-18-CoA-dinor-LTE4 -> pmet_HMR_1298  (peroxisome)
   Genes: EHHADH or ECI1 or ECI2

135. (No1)
   16e-18-oxo-18-CoA-dinor-LTE4 [peroxisome] + H2O [peroxisome] + 1.52877e-07 prot_Q08426 [extracellular] -> 16(S)-hydroxy-18-oxo-18-CoA-LTE4 [peroxisome]
   Genes: EHHADH

136. (arm)
   16(S)-hydroxy-18-oxo-18-CoA-LTE4 + NAD+ -> pmet_HMR_1300  (peroxisome)
   Genes: EHHADH or HSD17B4

137. (arm)
   16e-18-oxo-18-CoA-dinor-LTE4 + CoA -> pmet_HMR_1301  (peroxisome)
   Genes: ACAA1 or MYO5B

138. (arm)
   5 H+ + O2 + omega-COOH-tetranor-LTE3-CoA -> pmet_HMR_1303  (peroxisome)
   Genes: ACOX3 or ACOX1

139. (arm)
   (13E)-tetranor-16-oxo-16-CoA-LTE4 + H2O -> pmet_HMR_1304  (peroxisome)
   Genes: ACOT7 or ACOT2 or BAAT or ACOT4 or ACOT1 or ACOT6

140. (reversible) (arm)
   acetyl-CoA + leukotriene E4 -> pmet_HMR_1088_REV  (cytosol)
   Genes: ZDHHC6 or HHAT or LPCAT2 or NAT14 or SH3GLB1 or ZDHHC8 or PNPLA3 or NAA10 or PORCN or ZDHHC15 or PLA2G15 or ZDHHC2 or YKT6 or NAT9 or NAA40 or LPCAT3 or NAA50 or NAA60 or LPGAT1 or MBOAT7 or PLAAT2 or NAT10 or ZDHHC4 or ESCO1 or MBOAT2 or NAT8 or LIPT1 or LPCAT1 or ZDHHC7 or ZDHHC5 or ZDHHC1 or ZDHHC12 or ZDHHC3 or ZDHHC19 or NAT16 or ZDHHC16 or ESCO2 or MBOAT1 or LCLAT1 or NAA20 or ZDHHC24 or ZDHHC14 or ZDHHC21 or LPCAT4 or ZDHHC13 or ZDHHC22 or MBOAT4 or ZDHHC20 or DGAT2L6 or ZDHHC23 or ZDHHC17 or ZDHHC9 or ZDHHC11 or GLYATL3 or ZDHHC18 or ZDHHC11B or NAA80

141. (reversible) (arm)
   acetyl-CoA + leukotriene E4 -> pmet_HMR_1091_REV  (nucleus)
   Genes: ZDHHC6 or HHAT or LPCAT2 or NAT14 or SH3GLB1 or ZDHHC8 or PNPLA3 or NAA10 or PORCN or ZDHHC15 or PLA2G15 or ZDHHC2 or YKT6 or NAT9 or NAA40 or LPCAT3 or NAA50 or NAA60 or LPGAT1 or MBOAT7 or PLAAT2 or NAT10 or ZDHHC4 or ESCO1 or MBOAT2 or NAT8 or LIPT1 or LPCAT1 or ZDHHC7 or ZDHHC5 or ZDHHC1 or ZDHHC12 or ZDHHC3 or ZDHHC19 or NAT16 or ZDHHC16 or ESCO2 or MBOAT1 or LCLAT1 or NAA20 or ZDHHC24 or ZDHHC14 or ZDHHC21 or LPCAT4 or ZDHHC13 or ZDHHC22 or MBOAT4 or ZDHHC20 or DGAT2L6 or ZDHHC23 or ZDHHC17 or ZDHHC9 or ZDHHC11 or GLYATL3 or ZDHHC18 or ZDHHC11B or NAA80

142. (reversible) (arm)
   H+ + leukotriene A4 + NADPH + O2 -> pmet_HMR_1093_REV  (cytosol)
   Genes: ALOX5 or ALOX12

143. (reversible) (arm)
   12-oxo-20-carboxy-LTB4 + H+ + NADPH -> pmet_HMR_1116_REV  (cytosol)
   Genes: DHRS4 or CBR1 or CBR3

144. (reversible) (arm)
   12-oxo-20-carboxy-LTB4 + H+ + NADPH -> pmet_HMR_1117_REV  (endoplasmic reticulum)
   Genes: DHRS4 or CBR1 or CBR3

145. (reversible) (arm)
   12-oxo-c-LTB3 -> pmet_HMR_1119_REV  (cytosol)
   Genes: MGST1 or GSTO2 or GSTP1 or MGST2 or GSTT2 or GSTZ1 or GSTT2B or GSTM1 or GSTM5 or GSTM3 or MGST3 or PTGES or GSTO1 or HPGDS or GSTM4 or GSTA4 or GSTA3 or GSTA5 or GSTK1 or GSTM2 or GSTA1 or GSTA2

146. (reversible) (arm)
   12-oxo-c-LTB3 -> pmet_HMR_1120_REV  (mitochondria)
   Genes: MGST1 or GSTO2 or GSTP1 or MGST2 or GSTT2 or GSTZ1 or GSTT2B or GSTM1 or GSTM5 or GSTM3 or MGST3 or PTGES or GSTO1 or HPGDS or GSTM4 or GSTA4 or GSTA3 or GSTA5 or GSTK1 or GSTM2 or GSTA1 or GSTA2

147. (reversible) (arm)
   12-oxo-c-LTB3 -> pmet_HMR_1121_REV  (endoplasmic reticulum)
   Genes: MGST1 or GSTO2 or GSTP1 or MGST2 or GSTT2 or GSTZ1 or GSTT2B or GSTM1 or GSTM5 or GSTM3 or MGST3 or PTGES or GSTO1 or HPGDS or GSTM4 or GSTA4 or GSTA3 or GSTA5 or GSTK1 or GSTM2 or GSTA1 or GSTA2

148. (reversible) (arm)
   12-oxo-c-LTB3 -> pmet_HMR_1122_REV  (peroxisome)
   Genes: MGST1 or GSTO2 or GSTP1 or MGST2 or GSTT2 or GSTZ1 or GSTT2B or GSTM1 or GSTM5 or GSTM3 or MGST3 or PTGES or GSTO1 or HPGDS or GSTM4 or GSTA4 or GSTA3 or GSTA5 or GSTK1 or GSTM2 or GSTA1 or GSTA2

149. (reversible) (arm)
   12-oxo-c-LTB3 + H+ + NADPH -> pmet_HMR_1123_REV  (cytosol)
   Genes: DHRS4 or CBR1 or CBR3

150. (reversible) (arm)
   12-oxo-c-LTB3 + H+ + NADPH -> pmet_HMR_1124_REV  (mitochondria)
   Genes: DHRS4 or CBR1 or CBR3

151. (reversible) (arm)
   12-oxo-c-LTB3 + H+ + NADPH -> pmet_HMR_1125_REV  (peroxisome)
   Genes: DHRS4 or CBR1 or CBR3

152. (reversible) (arm)
   20-oxo-LTB4 + H+ + NADH -> pmet_HMR_1129_REV  (cytosol)
   Genes: ADHFE1 or ADH6 or ADH1A or ADH7 or ADH1B or ADH5 or ADH4 or ADH1C

153. (reversible) (arm)
   20-oxo-LTB4 + H+ + NADH -> pmet_HMR_1130_REV  (mitochondria)
   Genes: ADHFE1 or ADH6 or ADH1A or ADH7 or ADH1B or ADH5 or ADH4 or ADH1C

154. (reversible) (arm)
   20-oxo-LTB4 + H+ + NADH -> pmet_HMR_1131_REV  (endoplasmic reticulum)
   Genes: ADHFE1 or ADH6 or ADH1A or ADH7 or ADH1B or ADH5 or ADH4 or ADH1C

155. (reversible) (arm)
   20-oxo-LTB4 + H2O + NAD+ -> pmet_HMR_1132_REV  (cytosol)
   Genes: ALDH3A2 or ALDH2 or ALDH1B1 or ALDH9A1 or ALDH7A1

156. (reversible) (arm)
   20-oxo-LTB4 + H2O + NAD+ -> pmet_HMR_1133_REV  (mitochondria)
   Genes: ALDH3A2 or ALDH2 or ALDH1B1 or ALDH9A1 or ALDH7A1

157. (reversible) (arm)
   20-oxo-LTB4 + H2O + NAD+ -> pmet_HMR_1134_REV  (endoplasmic reticulum)
   Genes: ALDH3A2 or ALDH2 or ALDH1B1 or ALDH9A1 or ALDH7A1

158. (reversible) (arm)
   6-trans-LTB4 + NADP+ -> pmet_HMR_1146_REV  (cytosol)
   Genes: DHRS4 or CBR1 or CBR3

159. (reversible) (arm)
   6-trans-LTB4 + NADP+ -> pmet_HMR_1147_REV  (mitochondria)
   Genes: DHRS4 or CBR1 or CBR3

160. (reversible) (arm)
   6-trans-LTB4 + NADP+ -> pmet_HMR_1148_REV  (peroxisome)
   Genes: DHRS4 or CBR1 or CBR3

161. (reversible) (arm)
   6,7-dihydro-5-oxo-LTB4 + NADP+ -> pmet_HMR_1149_REV  (cytosol)
   Genes: CYP3A43 or CYP2D6 or CYP3A5 or CYP2C18 or CYP2E1 or CYP2J2 or CYP19A1 or CYP1B1 or CYP2C9 or CYP2C8 or CYP1A1 or CYP1A2 or CYP4B1 or CYP2U1 or CYP3A4 or CYP3A7 or CYP2S1 or CYP4F11 or CYP4Z1 or CYP4F12 or CYP4X1 or CYP4F8 or CYP2B6 or CYP2F1 or CYP2A13 or CYP2A7 or CYP2A6

162. (reversible) (arm)
   6,7-dihydro-5-oxo-LTB4 + NADP+ -> pmet_HMR_1150_REV  (mitochondria)
   Genes: CYP3A43 or CYP2D6 or CYP3A5 or CYP2C18 or CYP2E1 or CYP2J2 or CYP19A1 or CYP1B1 or CYP2C9 or CYP2C8 or CYP1A1 or CYP1A2 or CYP4B1 or CYP2U1 or CYP3A4 or CYP3A7 or CYP2S1 or CYP4F11 or CYP4Z1 or CYP4F12 or CYP4X1 or CYP4F8 or CYP2B6 or CYP2F1 or CYP2A13 or CYP2A7 or CYP2A6

163. (reversible) (arm)
   6,7-dihydro-5-oxo-LTB4 + NADP+ -> pmet_HMR_1151_REV  (endoplasmic reticulum)
   Genes: CYP3A43 or CYP2D6 or CYP3A5 or CYP2C18 or CYP2E1 or CYP2J2 or CYP19A1 or CYP1B1 or CYP2C9 or CYP2C8 or CYP1A1 or CYP1A2 or CYP4B1 or CYP2U1 or CYP3A4 or CYP3A7 or CYP2S1 or CYP4F11 or CYP4Z1 or CYP4F12 or CYP4X1 or CYP4F8 or CYP2B6 or CYP2F1 or CYP2A13 or CYP2A7 or CYP2A6

164. (reversible) (arm)
   6,7-dihydro-5-oxo-LTB4 + NADP+ -> pmet_HMR_1152_REV  (peroxisome)
   Genes: CYP3A43 or CYP2D6 or CYP3A5 or CYP2C18 or CYP2E1 or CYP2J2 or CYP19A1 or CYP1B1 or CYP2C9 or CYP2C8 or CYP1A1 or CYP1A2 or CYP4B1 or CYP2U1 or CYP3A4 or CYP3A7 or CYP2S1 or CYP4F11 or CYP4Z1 or CYP4F12 or CYP4X1 or CYP4F8 or CYP2B6 or CYP2F1 or CYP2A13 or CYP2A7 or CYP2A6

165. (reversible) (arm)
   6,7-dihydro-LTB4 + NADP+ -> pmet_HMR_1153_REV  (cytosol)
   Genes: CYP3A43 or CYP2D6 or CYP3A5 or CYP2C18 or CYP2E1 or CYP2J2 or CYP19A1 or CYP1B1 or CYP2C9 or CYP2C8 or CYP1A1 or CYP1A2 or CYP4B1 or CYP2U1 or CYP3A4 or CYP3A7 or CYP2S1 or CYP4F11 or CYP4Z1 or CYP4F12 or CYP4X1 or CYP4F8 or CYP2B6 or CYP2F1 or CYP2A13 or CYP2A7 or CYP2A6

166. (reversible) (arm)
   6,7-dihydro-LTB4 + NADP+ -> pmet_HMR_1154_REV  (mitochondria)
   Genes: CYP3A43 or CYP2D6 or CYP3A5 or CYP2C18 or CYP2E1 or CYP2J2 or CYP19A1 or CYP1B1 or CYP2C9 or CYP2C8 or CYP1A1 or CYP1A2 or CYP4B1 or CYP2U1 or CYP3A4 or CYP3A7 or CYP2S1 or CYP4F11 or CYP4Z1 or CYP4F12 or CYP4X1 or CYP4F8 or CYP2B6 or CYP2F1 or CYP2A13 or CYP2A7 or CYP2A6

167. (reversible) (arm)
   6,7-dihydro-LTB4 + NADP+ -> pmet_HMR_1155_REV  (endoplasmic reticulum)
   Genes: CYP3A43 or CYP2D6 or CYP3A5 or CYP2C18 or CYP2E1 or CYP2J2 or CYP19A1 or CYP1B1 or CYP2C9 or CYP2C8 or CYP1A1 or CYP1A2 or CYP4B1 or CYP2U1 or CYP3A4 or CYP3A7 or CYP2S1 or CYP4F11 or CYP4Z1 or CYP4F12 or CYP4X1 or CYP4F8 or CYP2B6 or CYP2F1 or CYP2A13 or CYP2A7 or CYP2A6

168. (reversible) (arm)
   6,7-dihydro-LTB4 + NADP+ -> pmet_HMR_1156_REV  (peroxisome)
   Genes: CYP3A43 or CYP2D6 or CYP3A5 or CYP2C18 or CYP2E1 or CYP2J2 or CYP19A1 or CYP1B1 or CYP2C9 or CYP2C8 or CYP1A1 or CYP1A2 or CYP4B1 or CYP2U1 or CYP3A4 or CYP3A7 or CYP2S1 or CYP4F11 or CYP4Z1 or CYP4F12 or CYP4X1 or CYP4F8 or CYP2B6 or CYP2F1 or CYP2A13 or CYP2A7 or CYP2A6

169. (reversible) (arm)
   6,7-dihydro-5-oxo-LTB4 + ATP + CoA -> pmet_HMR_1157_REV  (cytosol)
   Genes: ACSL4 or ACSBG1 or ACSL3 or ACSBG2 or SLC27A2 or ACSL1 or ACSL6 or ACSL5

170. (reversible) (arm)
   6,7-dihydro-5-oxo-LTB4 + ATP + CoA -> pmet_HMR_1158_REV  (mitochondria)
   Genes: ACSL4 or ACSBG1 or ACSL3 or ACSBG2 or SLC27A2 or ACSL1 or ACSL6 or ACSL5

171. (reversible) (arm)
   6,7-dihydro-5-oxo-LTB4 + ATP + CoA -> pmet_HMR_1159_REV  (endoplasmic reticulum)
   Genes: ACSL4 or ACSBG1 or ACSL3 or ACSBG2 or SLC27A2 or ACSL1 or ACSL6 or ACSL5

172. (reversible) (arm)
   6,7-dihydro-5-oxo-LTB4 + ATP + CoA -> pmet_HMR_1160_REV  (peroxisome)
   Genes: ACSL4 or ACSBG1 or ACSL3 or ACSBG2 or SLC27A2 or ACSL1 or ACSL6 or ACSL5

173. (reversible) (arm)
   6-trans-12-epi-LTB4 + NADP+ -> pmet_HMR_1190_REV  (cytosol)
   Genes: DHRS4 or CBR1 or CBR3

174. (reversible) (arm)
   6-trans-12-epi-LTB4 + NADP+ -> pmet_HMR_1191_REV  (mitochondria)
   Genes: DHRS4 or CBR1 or CBR3

175. (reversible) (arm)
   6-trans-12-epi-LTB4 + NADP+ -> pmet_HMR_1192_REV  (peroxisome)
   Genes: DHRS4 or CBR1 or CBR3

176. (reversible) (arm)
   6,7-dihydro-5-oxo-12-epi-LTB4 + NADP+ -> pmet_HMR_1193_REV  (cytosol)
   Genes: CYP3A43 or CYP2D6 or CYP3A5 or CYP2C18 or CYP2E1 or CYP2J2 or CYP19A1 or CYP1B1 or CYP2C9 or CYP2C8 or CYP1A1 or CYP1A2 or CYP4B1 or CYP2U1 or CYP3A4 or CYP3A7 or CYP2S1 or CYP4F11 or CYP4Z1 or CYP4F12 or CYP4X1 or CYP4F8 or CYP2B6 or CYP2F1 or CYP2A13 or CYP2A7 or CYP2A6

177. (reversible) (arm)
   6,7-dihydro-5-oxo-12-epi-LTB4 + NADP+ -> pmet_HMR_1194_REV  (mitochondria)
   Genes: CYP3A43 or CYP2D6 or CYP3A5 or CYP2C18 or CYP2E1 or CYP2J2 or CYP19A1 or CYP1B1 or CYP2C9 or CYP2C8 or CYP1A1 or CYP1A2 or CYP4B1 or CYP2U1 or CYP3A4 or CYP3A7 or CYP2S1 or CYP4F11 or CYP4Z1 or CYP4F12 or CYP4X1 or CYP4F8 or CYP2B6 or CYP2F1 or CYP2A13 or CYP2A7 or CYP2A6

178. (reversible) (arm)
   6,7-dihydro-5-oxo-12-epi-LTB4 + NADP+ -> pmet_HMR_1195_REV  (endoplasmic reticulum)
   Genes: CYP3A43 or CYP2D6 or CYP3A5 or CYP2C18 or CYP2E1 or CYP2J2 or CYP19A1 or CYP1B1 or CYP2C9 or CYP2C8 or CYP1A1 or CYP1A2 or CYP4B1 or CYP2U1 or CYP3A4 or CYP3A7 or CYP2S1 or CYP4F11 or CYP4Z1 or CYP4F12 or CYP4X1 or CYP4F8 or CYP2B6 or CYP2F1 or CYP2A13 or CYP2A7 or CYP2A6

179. (reversible) (arm)
   6,7-dihydro-5-oxo-12-epi-LTB4 + NADP+ -> pmet_HMR_1196_REV  (peroxisome)
   Genes: CYP3A43 or CYP2D6 or CYP3A5 or CYP2C18 or CYP2E1 or CYP2J2 or CYP19A1 or CYP1B1 or CYP2C9 or CYP2C8 or CYP1A1 or CYP1A2 or CYP4B1 or CYP2U1 or CYP3A4 or CYP3A7 or CYP2S1 or CYP4F11 or CYP4Z1 or CYP4F12 or CYP4X1 or CYP4F8 or CYP2B6 or CYP2F1 or CYP2A13 or CYP2A7 or CYP2A6

180. (reversible) (arm)
   6,7-dihydro-5-oxo-12-epi-LTB4 + ATP + CoA -> pmet_HMR_1200_REV  (cytosol)
   Genes: ACSL4 or ACSBG1 or ACSL3 or ACSBG2 or SLC27A2 or ACSL1 or ACSL6 or ACSL5

181. (reversible) (arm)
   6,7-dihydro-5-oxo-12-epi-LTB4 + ATP + CoA -> pmet_HMR_1201_REV  (mitochondria)
   Genes: ACSL4 or ACSBG1 or ACSL3 or ACSBG2 or SLC27A2 or ACSL1 or ACSL6 or ACSL5

182. (reversible) (arm)
   6,7-dihydro-5-oxo-12-epi-LTB4 + ATP + CoA -> pmet_HMR_1202_REV  (endoplasmic reticulum)
   Genes: ACSL4 or ACSBG1 or ACSL3 or ACSBG2 or SLC27A2 or ACSL1 or ACSL6 or ACSL5

183. (reversible) (arm)
   6,7-dihydro-5-oxo-12-epi-LTB4 + ATP + CoA -> pmet_HMR_1203_REV  (peroxisome)
   Genes: ACSL4 or ACSBG1 or ACSL3 or ACSBG2 or SLC27A2 or ACSL1 or ACSL6 or ACSL5

184. (reversible) (arm)
   20-CoA-20-oxo-LTB4 + AMP + PPi -> pmet_HMR_1248_REV  (cytosol)
   Genes: ACSL4 or ACSBG1 or ACSL3 or ACSBG2 or SLC27A2 or ACSL1 or ACSL6 or ACSL5

185. (reversible) (arm)
   20-CoA-20-oxo-LTB4 + AMP + PPi -> pmet_HMR_1249_REV  (mitochondria)
   Genes: ACSL4 or ACSBG1 or ACSL3 or ACSBG2 or SLC27A2 or ACSL1 or ACSL6 or ACSL5

186. (reversible) (arm)
   20-CoA-20-oxo-LTB4 + AMP + PPi -> pmet_HMR_1250_REV  (endoplasmic reticulum)
   Genes: ACSL4 or ACSBG1 or ACSL3 or ACSBG2 or SLC27A2 or ACSL1 or ACSL6 or ACSL5

187. (reversible) (arm)
   20-CoA-20-oxo-LTB4 + AMP + PPi -> pmet_HMR_1251_REV  (peroxisome)
   Genes: ACSL4 or ACSBG1 or ACSL3 or ACSBG2 or SLC27A2 or ACSL1 or ACSL6 or ACSL5

188. (reversible) (arm)
   10,11-dihydro-LTB4 + ATP + CoA -> pmet_HMR_1263_REV  (cytosol)
   Genes: ACSL4 or ACSBG1 or ACSL3 or ACSBG2 or SLC27A2 or ACSL1 or ACSL6 or ACSL5

189. (reversible) (arm)
   10,11-dihydro-LTB4 + ATP + CoA -> pmet_HMR_1264_REV  (mitochondria)
   Genes: ACSL4 or ACSBG1 or ACSL3 or ACSBG2 or SLC27A2 or ACSL1 or ACSL6 or ACSL5

190. (reversible) (arm)
   10,11-dihydro-LTB4 + ATP + CoA -> pmet_HMR_1265_REV  (endoplasmic reticulum)
   Genes: ACSL4 or ACSBG1 or ACSL3 or ACSBG2 or SLC27A2 or ACSL1 or ACSL6 or ACSL5

191. (reversible) (arm)
   10,11-dihydro-LTB4 + ATP + CoA -> pmet_HMR_1266_REV  (peroxisome)
   Genes: ACSL4 or ACSBG1 or ACSL3 or ACSBG2 or SLC27A2 or ACSL1 or ACSL6 or ACSL5

192. (reversible) (arm)
   10,11-dihydro-12-oxo-LTB4 + H+ + NADPH -> pmet_HMR_1280_REV  (cytosol)
   Genes: DHRS4 or CBR1 or CBR3

193. (reversible) (arm)
   10,11-dihydro-12-oxo-LTB4 + H+ + NADPH -> pmet_HMR_1281_REV  (mitochondria)
   Genes: DHRS4 or CBR1 or CBR3

194. (reversible) (arm)
   10,11-dihydro-12-oxo-LTB4 + H+ + NADPH -> pmet_HMR_1282_REV  (peroxisome)
   Genes: DHRS4 or CBR1 or CBR3

195. (reversible) (arm)
   20-COOH-LTE4 + ATP + CoA -> pmet_HMR_1290_REV  (peroxisome)
   Genes: ACSL4 or ACSBG1 or ACSL3 or ACSBG2 or SLC27A2 or ACSL1 or ACSL6 or ACSL5

196. (reversible) (arm)
   H2O + omega-COOH-dinor-LTE4-CoA -> pmet_HMR_1295_REV  (peroxisome)
   Genes: ACOT7 or ACOT2 or BAAT or ACOT4 or ACOT1 or ACOT6

197. (reversible) (arm)
   18-COOH-(16E)-dinor-LTE5-CoA + 6 H+ + NADPH -> pmet_HMR_1297_REV  (peroxisome)
   Genes: DECR1 or DECR2

198. (reversible) (arm)
   18-COOH-(15E)-dinor-LTE4-CoA -> pmet_HMR_1298_REV  (peroxisome)
   Genes: EHHADH or ECI1 or ECI2

199. HMR_1186
   5-oxo-(6E)-12-epi-LTB4 -> 5-oxo-12-HETE  (cytosol)
   Genes: ACOT7 or ACOT2 or BAAT or ACOT4 or ACOT1 or ACOT6

200. (reversible)
   5-oxo-12-HETE -> 5-oxo-(6E)-12-epi-LTB4  (cytosol)
   Genes: ACSL4 or ACSBG1 or ACSL3 or ACSBG2 or SLC27A2 or ACSL1 or ACSL6 or ACSL5

201. (arm)
   5-oxo-(6E)-12-epi-LTB4 + H+ + NADPH -> pmet_HMR_1190  (cytosol)
   Genes: DHRS4 or CBR1 or CBR3

202. (arm)
   5-oxo-(6E)-12-epi-LTB4 + H+ + NADPH -> pmet_HMR_1193  (cytosol)
   Genes: CYP3A43 or CYP2D6 or CYP3A5 or CYP2C18 or CYP2E1 or CYP2J2 or CYP19A1 or CYP1B1 or CYP2C9 or CYP2C8 or CYP1A1 or CYP1A2 or CYP4B1 or CYP2U1 or CYP3A4 or CYP3A7 or CYP2S1 or CYP4F11 or CYP4Z1 or CYP4F12 or CYP4X1 or CYP4F8 or CYP2B6 or CYP2F1 or CYP2A13 or CYP2A7 or CYP2A6

203. HMR_1241
   10,11-dihydro-20-trihydroxy-LTB4 -> 20-COOH-10,11-dihydro-LTB4 + H2O  (cytosol)
   Genes: CYP4F11 or CYP4F22 or CYP4F2 or CYP4F8 or CYP4F3

204. (reversible)
   20-COOH-10,11-dihydro-LTB4 + H2O -> 10,11-dihydro-20-trihydroxy-LTB4  (cytosol)
   Genes: ACSL4 or ACSBG1 or ACSL3 or ACSBG2 or SLC27A2 or ACSL1 or ACSL6 or ACSL5

205. (arm)
   20-COOH-10,11-dihydro-LTB4 + NADP+ -> pmet_HMR_1244  (cytosol)
   Genes: DHRS4 or CBR1 or CBR3

206. (No1)
   15-oxo-lipoxin A4 [cytosol] + H+ [cytosol] + NADH [cytosol] + 5.55556e-06 prot_P15428 [extracellular] -> lipoxin A4 [cytosol] + NAD+ [cytosol]
   Genes: HPGD

207. (reversible) (No1)
   lipoxin A4 [cytosol] + NAD+ [cytosol] + 5.91017e-06 prot_P15428 [extracellular] -> 15-oxo-lipoxin A4 [cytosol] + H+ [cytosol] + NADH [cytosol]
   Genes: HPGD

208. (reversible) (arm)
   15-oxo-lipoxin A4 + H+ + NADPH -> pmet_HMR_1098_REV  (cytosol)
   Genes: HSD17B14 or HSD3B7 or DHRS2 or HTATIP2 or RDH10 or MDH1B or RDH12 or CBR4 or CTBP1 or RDH13 or BDH2 or HSD11B1L or SDR9C7 or SDR16C5 or HSD11B2 or SDR42E2 or SDR42E1 or WWOX or AKR1C1 or ADH5 or AKR1B10 or HSD17B11 or AKR1C4 or HSD17B8 or AKR1B15 or RDH14

209. (arm)
   13,14-dihydro-15-oxo-lipoxin A4 + NADP+ -> pmet_HMR_1098  (cytosol)
   Genes: HSD17B14 or HSD3B7 or DHRS2 or HTATIP2 or RDH10 or MDH1B or RDH12 or CBR4 or CTBP1 or RDH13 or BDH2 or HSD11B1L or SDR9C7 or SDR16C5 or HSD11B2 or SDR42E2 or SDR42E1 or WWOX or AKR1C1 or ADH5 or AKR1B10 or HSD17B11 or AKR1C4 or HSD17B8 or AKR1B15 or RDH14

210. (No1)
   13,14-dihydro-15-oxo-lipoxin A4 [cytosol] + H+ [cytosol] + NADPH [cytosol] + 5.55556e-06 prot_P15428 [extracellular] -> 13,14-dihydro-lipoxin A4 [cytosol] + NADP+ [cytosol]
   Genes: HPGD

211. (reversible) (No1)
   13,14-dihydro-lipoxin A4 [cytosol] + NADP+ [cytosol] + 5.55556e-06 prot_P15428 [extracellular] -> 13,14-dihydro-15-oxo-lipoxin A4 [cytosol] + H+ [cytosol] + NADPH [cytosol]
   Genes: HPGD

Subsystem: Leukotriene metabolism